Glycerophospholipid metabolism in Sulfuricella denitrificans skB26
Subsystem of KBase model GCF_000297055.2, a genome-scale metabolic model of Sulfuricella denitrificans skB26. It holds 58 reactions and 12 genes.
The model file names no subsystems; reactions are grouped by the subsystem or pathway that their identifiers have in BiGG, VMH, KEGG or MetaCyc, so a group may be only a fragment of its pathway.

1. diacylglycerol kinase (n-C14:1) (rxn08296_c0), EC 2.7.1.107
   ATP + 1,2-Diacyl-sn-glycerol ditetradec-7-enoyl ⇌ ADP + 1,2-ditetradec-7-enoyl-sn-glycerol 3-phosphate  (cytosol)
   Genes: SCD_RS13740

2. CDP-diacylglycerol synthetase (n-C14:1) (rxn08308_c0), EC 2.7.7.41
   CTP + 1,2-ditetradec-7-enoyl-sn-glycerol 3-phosphate ⇌ PPi + H+ + CDP-1,2-ditetradec-7-enoylglycerol  (cytosol)
   Genes: SCD_RS08070

3. Phosphatidylglycerol synthase (n-C14:1) (rxn09110_c0), EC 2.7.8.5
   Glycerol-3-phosphate + CDP-1,2-ditetradec-7-enoylglycerol ⇌ CMP + Phosphatidylglycerophosphate ditetradec-7-enoyl  (cytosol)
   Genes: SCD_RS06420

4. phosphatidylglycerol phosphate phosphatase (n-C14:1) (rxn09103_c0), EC 3.1.3.27
   H2O + Phosphatidylglycerophosphate ditetradec-7-enoyl → Phosphate + H+ + Phosphatidylglycerol ditetradec-7-enoyl  (cytosol)
   Genes: SCD_RS04200

5. Phosphatidylserine syntase (n-C14:1) (rxn09207_c0), EC 2.7.8.8
   L-Serine + CDP-1,2-ditetradec-7-enoylglycerol → CMP + 2 H+ + phosphatidylserine ditetradec-7-enoyl  (cytosol)
   Genes: SCD_RS04085 and SCD_RS03530

6. Phosphatidylserine decarboxylase (n-C14:1) (rxn09199_c0), EC 4.1.1.65
   2 H+ + phosphatidylserine ditetradec-7-enoyl ⇌ CO2 + phosphatidylethanolamine ditetradec-7-enoyl  (cytosol)
   Genes: SCD_RS04080

7. sn-Glycerol-3-phosphate:NADP+ 2-oxidoreductase (rxn00612_c0), EC 1.1.1.94
   NADP + Glycerol-3-phosphate ⇌ NADPH + H+ + Glycerone-phosphate  (cytosol)
   Genes: SCD_RS13295

8. sn-Glycerol-3-phosphate:NAD+ 2-oxidoreductase (rxn00611_c0), EC 1.1.1.8, 1.1.1.94
   NAD + Glycerol-3-phosphate ⇌ NADH + H+ + Glycerone-phosphate  (cytosol)
   Genes: SCD_RS13295

9. glycerol-3-phosphate acyltransferase (C18:0) (rxn08551_c0), EC 2.3.1.15
   H+ + Glycerol-3-phosphate + Octadecanoyl-ACP → ACP + 1-octadecanoyl-sn-glycerol 3-phosphate  (cytosol)
   Genes: SCD_RS07605 and SCD_RS12125

10. 1-octadecanoyl-sn-glycerol 3-phosphate O-acyltransferase (n-C18:0) (rxn08088_c0), EC 2.3.1.51
   2 H+ + Octadecanoyl-ACP + 1-octadecanoyl-sn-glycerol 3-phosphate → ACP + 1,2-dioctadecanoyl-sn-glycerol 3-phosphate  (cytosol)
   Genes: SCD_RS12690 and SCD_RS13720

11. CDP-diacylglycerol synthetase (n-C18:0) (rxn08311_c0), EC 2.7.7.41
   CTP + 1,2-dioctadecanoyl-sn-glycerol 3-phosphate ⇌ PPi + H+ + CDP-1,2-dioctadecanoylglycerol  (cytosol)
   Genes: SCD_RS08070

12. Phosphatidylserine syntase (n-C18:0) (rxn09210_c0), EC 2.7.8.8
   L-Serine + CDP-1,2-dioctadecanoylglycerol → CMP + 2 H+ + phosphatidylserine dioctadecanoyl  (cytosol)
   Genes: SCD_RS04085 and SCD_RS03530

13. Phosphatidylserine decarboxylase (n-C18:0) (rxn09202_c0), EC 4.1.1.65
   2 H+ + phosphatidylserine dioctadecanoyl ⇌ CO2 + phosphatidylethanolamine dioctadecanoyl  (cytosol)
   Genes: SCD_RS04080

14. Phosphatidylglycerol synthase (n-C18:0) (rxn09113_c0), EC 2.7.8.5
   Glycerol-3-phosphate + CDP-1,2-dioctadecanoylglycerol ⇌ CMP + Phosphatidylglycerophosphate dioctadecanoyl  (cytosol)
   Genes: SCD_RS06420

15. phosphatidylglycerol phosphate phosphatase (n-C18:0) (rxn09106_c0), EC 3.1.3.27
   H2O + Phosphatidylglycerophosphate dioctadecanoyl → Phosphate + H+ + Phosphatidylglycerol dioctadecanoyl  (cytosol)
   Genes: SCD_RS04200

16. diacylglycerol kinase (n-C18:0) (rxn08299_c0), EC 2.7.1.107
   ATP + 1,2-Diacyl-sn-glycerol dioctadecanoyl ⇌ ADP + 1,2-dioctadecanoyl-sn-glycerol 3-phosphate  (cytosol)
   Genes: SCD_RS13740

17. diacylglycerol kinase (n-C18:1) (rxn08300_c0), EC 2.7.1.107
   ATP + 1,2-Diacyl-sn-glycerol dioctadec-11-enoyl ⇌ ADP + 1,2-dioctadec-11-enoyl-sn-glycerol 3-phosphate  (cytosol)
   Genes: SCD_RS13740

18. CDP-diacylglycerol synthetase (n-C18:1) (rxn08312_c0), EC 2.7.7.41
   CTP + 1,2-dioctadec-11-enoyl-sn-glycerol 3-phosphate ⇌ PPi + H+ + CDP-1,2-dioctadec-11-enoylglycerol  (cytosol)
   Genes: SCD_RS08070

19. Phosphatidylglycerol synthase (n-C18:1) (rxn09114_c0), EC 2.7.8.5
   Glycerol-3-phosphate + CDP-1,2-dioctadec-11-enoylglycerol ⇌ CMP + Phosphatidylglycerophosphate dioctadec-11-enoyl  (cytosol)
   Genes: SCD_RS06420

20. phosphatidylglycerol phosphate phosphatase (n-C18:1) (rxn09107_c0), EC 3.1.3.27
   H2O + Phosphatidylglycerophosphate dioctadec-11-enoyl → Phosphate + H+ + Phosphatidylglycerol dioctadec-11-enoyl  (cytosol)
   Genes: SCD_RS04200

21. Phosphatidylserine syntase (n-C18:1) (rxn09211_c0), EC 2.7.8.8
   L-Serine + CDP-1,2-dioctadec-11-enoylglycerol → CMP + 2 H+ + phosphatidylserine dioctadec-11-enoyl  (cytosol)
   Genes: SCD_RS04085 and SCD_RS03530

22. Phosphatidylserine decarboxylase (n-C18:1) (rxn09203_c0), EC 4.1.1.65
   2 H+ + phosphatidylserine dioctadec-11-enoyl ⇌ CO2 + phosphatidylethanolamine dioctadec-11-enoyl  (cytosol)
   Genes: SCD_RS04080

23. diacylglycerol kinase (n-C16:0) (rxn08297_c0), EC 2.7.1.107
   ATP + 1,2-Diacyl-sn-glycerol dihexadecanoyl ⇌ ADP + 1,2-dihexadecanoyl-sn-glycerol 3-phosphate  (cytosol)
   Genes: SCD_RS13740

24. CDP-diacylglycerol synthetase (n-C16:0) (rxn08309_c0), EC 2.7.7.41
   CTP + 1,2-dihexadecanoyl-sn-glycerol 3-phosphate ⇌ PPi + H+ + CDP-1,2-dihexadecanoylglycerol  (cytosol)
   Genes: SCD_RS08070

25. Phosphatidylglycerol synthase (n-C16:0) (rxn09111_c0), EC 2.7.8.5
   Glycerol-3-phosphate + CDP-1,2-dihexadecanoylglycerol ⇌ CMP + Phosphatidylglycerophosphate dihexadecanoyl  (cytosol)
   Genes: SCD_RS06420

26. phosphatidylglycerol phosphate phosphatase (n-C16:0) (rxn09104_c0), EC 3.1.3.27
   H2O + Phosphatidylglycerophosphate dihexadecanoyl → Phosphate + H+ + Phosphatidylglycerol dihexadecanoyl  (cytosol)
   Genes: SCD_RS04200

27. Phosphatidylserine syntase (n-C16:0) (rxn09208_c0), EC 2.7.8.8
   L-Serine + CDP-1,2-dihexadecanoylglycerol → CMP + 2 H+ + phosphatidylserine dihexadecanoyl  (cytosol)
   Genes: SCD_RS04085 and SCD_RS03530

28. Phosphatidylserine decarboxylase (n-C16:0) (rxn09200_c0), EC 4.1.1.65
   2 H+ + phosphatidylserine dihexadecanoyl ⇌ CO2 + phosphatidylethanolamine dihexadecanoyl  (cytosol)
   Genes: SCD_RS04080

29. glycerol-3-phosphate acyltransferase (C12:0) (rxn08546_c0), EC 2.3.1.15
   Glycerol-3-phosphate + Dodecanoyl-ACP → ACP + 1-dodecanoyl-sn-glycerol 3-phosphate  (cytosol)
   Genes: SCD_RS07605 and SCD_RS12125

30. 1-tetradecanoyl-sn-glycerol 3-phosphate O-acyltransferase (n-C12:0) (rxn08083_c0), EC 2.3.1.51
   H+ + Dodecanoyl-ACP + 1-dodecanoyl-sn-glycerol 3-phosphate → ACP + 1,2-didodecanoyl-sn-glycerol 3-phosphate  (cytosol)
   Genes: SCD_RS12690 and SCD_RS13720

31. CDP-diacylglycerol synthetase (n-C12:0) (rxn08306_c0), EC 2.7.7.41
   CTP + 1,2-didodecanoyl-sn-glycerol 3-phosphate ⇌ PPi + H+ + CDP-1,2-didodecanoylglycerol  (cytosol)
   Genes: SCD_RS08070

32. Phosphatidylserine syntase (n-C12:0) (rxn09205_c0), EC 2.7.8.8
   L-Serine + CDP-1,2-didodecanoylglycerol → CMP + 2 H+ + phosphatidylserine didodecanoyl  (cytosol)
   Genes: SCD_RS04085 and SCD_RS03530

33. Phosphatidylserine decarboxylase (n-C12:0) (rxn09197_c0), EC 4.1.1.65
   2 H+ + phosphatidylserine didodecanoyl ⇌ CO2 + phosphatidylethanolamine didodecanoyl  (cytosol)
   Genes: SCD_RS04080

34. Phosphatidylglycerol synthase (n-C12:0) (rxn09108_c0), EC 2.7.8.5
   Glycerol-3-phosphate + CDP-1,2-didodecanoylglycerol ⇌ CMP + Phosphatidylglycerophosphate didodecanoyl  (cytosol)
   Genes: SCD_RS06420

35. phosphatidylglycerol phosphate phosphatase (n-C14:0) (rxn09101_c0), EC 3.1.3.27
   H2O + Phosphatidylglycerophosphate didodecanoyl → Phosphate + H+ + Phosphatidylglycerol didodecanoyl  (cytosol)
   Genes: SCD_RS04200

36. diacylglycerol kinase (n-C12:0) (rxn08294_c0), EC 2.7.1.107
   ATP + 1,2-Diacyl-sn-glycerol didodecanoyl ⇌ ADP + 1,2-didodecanoyl-sn-glycerol 3-phosphate  (cytosol)
   Genes: SCD_RS13740

37. glycerol-3-phosphate acyltransferase (C14:0) (rxn08547_c0), EC 2.3.1.15
   Glycerol-3-phosphate + Myristoyl-ACP → ACP + 1-tetradecanoyl-sn-glycerol 3-phosphate  (cytosol)
   Genes: SCD_RS07605 and SCD_RS12125

38. 1-tetradecanoyl-sn-glycerol 3-phosphate O-acyltransferase (n-C14:0) (rxn08084_c0), EC 2.3.1.51
   H+ + Myristoyl-ACP + 1-tetradecanoyl-sn-glycerol 3-phosphate → ACP + 1,2-ditetradecanoyl-sn-glycerol 3-phosphate  (cytosol)
   Genes: SCD_RS12690 and SCD_RS13720

39. CDP-diacylglycerol synthetase (n-C14:0) (rxn08307_c0), EC 2.7.7.41
   CTP + 1,2-ditetradecanoyl-sn-glycerol 3-phosphate ⇌ PPi + H+ + CDP-1,2-ditetradecanoylglycerol  (cytosol)
   Genes: SCD_RS08070

40. Phosphatidylserine syntase (n-C14:0) (rxn09206_c0), EC 2.7.8.8
   L-Serine + CDP-1,2-ditetradecanoylglycerol → CMP + 2 H+ + phosphatidylserine ditetradecanoyl  (cytosol)
   Genes: SCD_RS04085 and SCD_RS03530

41. Phosphatidylserine decarboxylase (n-C14:0) (rxn09198_c0), EC 4.1.1.65
   2 H+ + phosphatidylserine ditetradecanoyl ⇌ CO2 + phosphatidylethanolamine ditetradecanoyl  (cytosol)
   Genes: SCD_RS04080

42. Phosphatidylglycerol synthase (n-C14:0) (rxn09109_c0), EC 2.7.8.5
   Glycerol-3-phosphate + CDP-1,2-ditetradecanoylglycerol ⇌ CMP + Phosphatidylglycerophosphate ditetradecanoyl  (cytosol)
   Genes: SCD_RS06420

43. phosphatidylglycerol phosphate phosphatase (n-C14:0) (rxn09102_c0), EC 3.1.3.27
   H2O + Phosphatidylglycerophosphate ditetradecanoyl → Phosphate + H+ + Phosphatidylglycerol ditetradecanoyl  (cytosol)
   Genes: SCD_RS04200

44. diacylglycerol kinase (n-C14:0) (rxn08295_c0), EC 2.7.1.107
   ATP + 1,2-Diacyl-sn-glycerol ditetradecanoyl ⇌ ADP + 1,2-ditetradecanoyl-sn-glycerol 3-phosphate  (cytosol)
   Genes: SCD_RS13740

45. glycerol-3-phosphate acyltransferase (C18:1) (rxn08552_c0), EC 2.3.1.15
   2 H+ + Glycerol-3-phosphate + Octadecenoyl-ACP → ACP + 1-octadec-11-enoyl-sn-glycerol 3-phosphate  (cytosol)
   Genes: SCD_RS07605 and SCD_RS12125

46. 1-octadec-7-enoyl-sn-glycerol 3-phosphate O-acyltransferase (n-C18:1) (rxn08089_c0), EC 2.3.1.51
   H+ + Octadecenoyl-ACP + 1-octadec-11-enoyl-sn-glycerol 3-phosphate → ACP + 1,2-dioctadec-11-enoyl-sn-glycerol 3-phosphate  (cytosol)
   Genes: SCD_RS12690 and SCD_RS13720

47. glycerol-3-phosphate acyltransferase (C14:1) (rxn08548_c0), EC 2.3.1.15
   2 H+ + Glycerol-3-phosphate + Tetradecenoyl-ACP → ACP + 1-tetradec-7-enoyl-sn-glycerol 3-phosphate  (cytosol)
   Genes: SCD_RS07605 and SCD_RS12125

48. 1-tetradec-7-enoyl-sn-glycerol 3-phosphate O-acyltransferase (n-C14:1) (rxn08085_c0), EC 2.3.1.51
   H+ + Tetradecenoyl-ACP + 1-tetradec-7-enoyl-sn-glycerol 3-phosphate → ACP + 1,2-ditetradec-7-enoyl-sn-glycerol 3-phosphate  (cytosol)
   Genes: SCD_RS12690 and SCD_RS13720

49. glycerol-3-phosphate acyltransferase (C16:1) (rxn08550_c0), EC 2.3.1.15
   2 H+ + Glycerol-3-phosphate + Hexadecenoyl-ACP → ACP + 1-hexadec-9-enoyl-sn-glycerol 3-phosphate  (cytosol)
   Genes: SCD_RS07605 and SCD_RS12125

50. 1-hexadec-7-enoyl-sn-glycerol 3-phosphate O-acyltransferase (n-C16:1) (rxn08087_c0), EC 2.3.1.51
   H+ + Hexadecenoyl-ACP + 1-hexadec-9-enoyl-sn-glycerol 3-phosphate → ACP + 1,2-dihexadec-9-enoyl-sn-glycerol 3-phosphate  (cytosol)
   Genes: SCD_RS12690 and SCD_RS13720

51. CDP-diacylglycerol synthetase (n-C16:1) (rxn08310_c0), EC 2.7.7.41
   CTP + 1,2-dihexadec-9-enoyl-sn-glycerol 3-phosphate ⇌ PPi + H+ + CDP-1,2-dihexadec-9-enoylglycerol  (cytosol)
   Genes: SCD_RS08070

52. Phosphatidylserine syntase (n-C16:1) (rxn09209_c0), EC 2.7.8.8
   L-Serine + CDP-1,2-dihexadec-9-enoylglycerol → CMP + 2 H+ + phosphatidylserine dihexadec-9-enoyl  (cytosol)
   Genes: SCD_RS04085 and SCD_RS03530

53. Phosphatidylserine decarboxylase (n-C16:1) (rxn09201_c0), EC 4.1.1.65
   2 H+ + phosphatidylserine dihexadec-9-enoyl ⇌ CO2 + phosphatidylethanolamine dihexadec-9enoyl  (cytosol)
   Genes: SCD_RS04080

54. Phosphatidylglycerol synthase (n-C16:1) (rxn09112_c0), EC 2.7.8.5
   Glycerol-3-phosphate + CDP-1,2-dihexadec-9-enoylglycerol ⇌ CMP + Phosphatidylglycerophosphate dihexadec-9-enoyl  (cytosol)
   Genes: SCD_RS06420

55. phosphatidylglycerol phosphate phosphatase (n-C16:1) (rxn09105_c0), EC 3.1.3.27
   H2O + Phosphatidylglycerophosphate dihexadec-9-enoyl → Phosphate + H+ + Phosphatidylglycerol dihexadec-9-enoyl  (cytosol)
   Genes: SCD_RS04200

56. diacylglycerol kinase (n-C16:1) (rxn08298_c0), EC 2.7.1.107
   ATP + 1,2-Diacyl-sn-glycerol dihexadec-9-enoyl ⇌ ADP + 1,2-dihexadec-9-enoyl-sn-glycerol 3-phosphate  (cytosol)
   Genes: SCD_RS13740

57. glycerol-3-phosphate acyltransferase (C16:0) (rxn08549_c0), EC 2.3.1.15
   2 H+ + Glycerol-3-phosphate + Palmitoyl-ACP → ACP + 1-hexadecanoyl-sn-glycerol 3-phosphate  (cytosol)
   Genes: SCD_RS07605 and SCD_RS12125

58. 1-hexadecanoyl-sn-glycerol 3-phosphate O-acyltransferase (n-C16:0) (rxn08086_c0), EC 2.3.1.51
   H+ + Palmitoyl-ACP + 1-hexadecanoyl-sn-glycerol 3-phosphate → ACP + 1,2-dihexadecanoyl-sn-glycerol 3-phosphate  (cytosol)
   Genes: SCD_RS12690 and SCD_RS13720